One subsystem of GCA_000024265.1 (dienerlab/2026_strain_course), a genome-scale metabolic model of an organism or community that the file does not name: 6 reactions and 1 gene.

reaction | equation | compartment | EC | gene rule | PMID
L-Glutamate 5-semialdehyde:NAD+ oxidoreductase | H2O + NAD + L-Glutamate5-semialdehyde -> 2 H+ + NADH + L-Glutamate | cytosol | 1.2.1.88 | CP001726_1_1834 | -
(S)-1-pyrroline-5-carboxylate:NAD+ oxidoreductase | 2 H2O + NAD + 1-Pyrroline-5-carboxylate -> H+ + NADH + L-Glutamate | cytosol | 1.2.1.88 | CP001726_1_1834 | -
(S)-1-pyrroline-5-carboxylate:NADP+ oxidoreductase | 2 H2O + NADP + 1-Pyrroline-5-carboxylate -> H+ + L-Glutamate + NADPH | cytosol | 1.2.1.88 | CP001726_1_1834 | -
L-1-Pyrroline-3-hydroxy-5-carboxylate:NAD+ oxidoreductase | 2 H2O + NAD + 3-Hydroxy-L-1-pyrroline-5-carboxylate <-> H+ + NADH + 4-Hydroxy-L-glutamate | cytosol | 1.2.1.88 | CP001726_1_1834 | -
L-1-Pyrroline-3-hydroxy-5-carboxylate:NADP+ oxidoreductase | 2 H2O + NADP + 3-Hydroxy-L-1-pyrroline-5-carboxylate <-> H+ + NADPH + 4-Hydroxy-L-glutamate | cytosol | 1.2.1.88 | CP001726_1_1834 | -
L-erythro-4-Hydroxyglutamate:NAD+ oxidoreductase | 2 H+ + NADH + 4-Hydroxy-L-glutamate <-> H2O + NAD + L-4-Hydroxyglutamatesemialdehyde | cytosol | 1.2.1.88 | CP001726_1_1834 | -

Subsystem: L-arginine degradation I (arginase pathway)